L-serine degradation in an organism or community that the file does not name
Subsystem of bin_018 (David-Lee86/min-com-choc), a genome-scale metabolic model of an organism or community that the file does not name. It holds 3 reactions.

- L-serine -> 2-aminoprop-2-enoate + H2O in the cytosol. L-Serine hydro-lyase (deaminating), no gene assigned.
- 2-aminoprop-2-enoate -> 2-iminopropanoate in the cytosol. RXN-15124, no gene assigned.
- 2-iminopropanoate + H2O -> pyruvate + ammonium in the cytosol. RXN-15127, no gene assigned.